One subsystem of Path2Models BMID000000141480, a genome-scale metabolic model of Bordetella pertussis (strain CS): 13 reactions and 10 genes.
The model assigns no subsystems; reactions are grouped by the KEGG pathway of their KEGG reaction, so a group may be only a fragment of its pathway. Arrows are two-way because the pipeline did not curate directions.

1. D-fructose-1,6-bisphosphate D-glyceraldehyde-3-phosphate-lyase (glycerone-phosphate-forming), EC 4.1.2.13
   D-fructofuranose 1,6-bisphosphate(4-) <=> D-glyceraldehyde 3-phosphate + glycerone phosphate  (intracellular)
   Genes: BPTD_1501

2. Sedoheptulose-7-phosphate:D-glyceraldehyde-3-phosphate glycolaldehyde transferase, EC 2.2.1.1
   sedoheptulose 7-phosphate(2-) + D-glyceraldehyde 3-phosphate <=> D-xylulose 5-phosphate(2-) + D-ribose 5-phosphate  (intracellular)
   Genes: BPTD_0994

3. ATP:D-ribose-5-phosphate diphosphotransferase, EC 2.7.6.1
   H(+) + AMP + 5-phosphoribosyl diphosphate <=> ATP + D-ribose 5-phosphate  (intracellular)
   Genes: BPTD_3087

4. D-ribose-5-phosphate aldose-ketose-isomerase, EC 5.3.1.20, 5.3.1.6
   D-ribulose 5-phosphate(2-) <=> D-ribose 5-phosphate  (intracellular)
   Genes: BPTD_2298

5. D-Ribose 1,5-phosphomutase, EC 5.4.2.2, 5.4.2.7
   alpha-D-ribose 1-phosphate(2-) <=> D-ribose 5-phosphate  (intracellular)
   Genes: BPTD_3103

6. D-Ribulose-5-phosphate 3-epimerase, EC 5.1.3.1
   D-xylulose 5-phosphate(2-) <=> D-ribulose 5-phosphate(2-)  (intracellular)
   Genes: BPTD_3225

7. D-Fructose 6-phosphate:D-glyceraldehyde-3-phosphate glycolaldehyde transferase, EC 2.2.1.1
   D-xylulose 5-phosphate(2-) + D-erythrose 4-phosphate(2-) <=> D-glyceraldehyde 3-phosphate + beta-D-fructofuranose 6-phosphate(2-)  (intracellular)
   Genes: BPTD_0994

8. sedoheptulose-7-phosphate:D-glyceraldehyde-3-phosphate glyceronetransferase, EC 2.2.1.2
   D-erythrose 4-phosphate(2-) + beta-D-fructofuranose 6-phosphate(2-) <=> sedoheptulose 7-phosphate(2-) + D-glyceraldehyde 3-phosphate  (intracellular)
   Genes: BPTD_1435

9. D-Fructose-1,6-bisphosphate 1-phosphohydrolase, EC 3.1.3.11
   H2O + D-fructofuranose 1,6-bisphosphate(4-) <=> beta-D-fructofuranose 6-phosphate(2-) + phosphate  (intracellular)
   Genes: BPTD_0865

10. alpha-D-Glucose 6-phosphate ketol-isomerase, EC 5.3.1.9
   beta-D-fructofuranose 6-phosphate(2-) <=> alpha-D-glucose 6-phosphate(2-)  (intracellular)
   Genes: BPTD_1941 or BPTD_3104

11. alpha-D-Glucose 6-phosphate ketol-isomerase, EC 5.1.3.15, 5.3.1.9
   alpha-D-glucose 6-phosphate(2-) <=> beta-D-glucose 6-phosphate(2-)  (intracellular)
   Genes: BPTD_1941 or BPTD_3104

12. ATP:D-fructose-6-phosphate 1-phosphotransferase, EC 2.7.1.11
   H(+) + D-fructofuranose 1,6-bisphosphate(4-) + ADP <=> ATP + beta-D-fructofuranose 6-phosphate(2-)  (intracellular)
   Genes: BPTD_0865

13. ADP:D-fructose-6-phosphate 1-phosphotransferase, EC 2.7.1.146
   H(+) + AMP + D-fructofuranose 1,6-bisphosphate(4-) <=> ADP + beta-D-fructofuranose 6-phosphate(2-)  (intracellular)
   Genes: BPTD_0865

Subsystem: Pentose phosphate pathway